One subsystem of Enterobacter-Hormaechei (paromita98/RECONSTRUCTION-OF-GENOME-SCALE-METABOLIC-MODEL), a genome-scale metabolic model of Enterobacter hormaechei: 5 reactions and 2 genes.

- L-Serine + Homocysteine <-> H2O + Cystathionine in the cytosol. L-Serine hydro-lyase (adding homocysteine) (EC 4.2.1.22, 4.2.1.21), encoded by NZ_CP035385_1_2002197_2000857.
- L-Serine + Selenohomocysteine <-> H2O + Selenocystathionine in the cytosol. L-Serine hydro-lyase (adding homocysteine) (EC 4.2.1.22, 4.2.1.21), encoded by NZ_CP035385_1_2002197_2000857.
- L-Serine + Homocysteine <-> H2O + (2R)-2-azaniumyl-4-{[(2R)-2-azaniumyl-2-carboxylatoethyl]sulfanyl}butanoate in the cytosol. L-serine hydro-lyase (adding homocysteine; L-cystathionine-forming) (EC 4.2.1.22, 4.2.1.21), encoded by NZ_CP035385_1_2002197_2000857.
- Sulfite + L-Cysteine -> H+ + H2S + L-Cysteate in the cytosol. L-cysteine hydrogen-sulfide-lyase (adding sulfite; L-cysteate-forming) (EC 4.4.1.10), encoded by NZ_CP035385_1_4011897_4013081.
- H+ + L-Serine + H2S <-> H2O + L-Cysteine in the cytosol. L-serine hydro-lyase (adding hydrogen sulfide, L-cysteine-forming) (EC 4.2.1.22, 4.2.1.21), encoded by NZ_CP035385_1_2002197_2000857.

Subsystem: PWY-8359